blankName (saracardoso/Metabolic_Models): Heparan sulfate degradation
Organism: Homo sapiens
30 reactions and 13 genes.

1. MAR07225, EC 3.2.1.166
   H2O + heparan sulfate proteoglycan => [protein]-L-serine + heparan sulfate, free chain  (lysosome)
   Genes: HPSE2 or HPSE
   MetaNetX MNXR100738

2. MAR07226, EC 3.1.6.14
   H2O + heparan sulfate, free chain => H+ + heparan sulfate, degradation product 1 + sulfate  (lysosome)
   Genes: GNS
   MetaNetX MNXR104219

3. MAR07227, EC 3.10.1.1
   H2O + heparan sulfate, degradation product 1 => H+ + heparan sulfate, degradation product 2 + sulfate  (lysosome)
   Genes: SGSH
   MetaNetX MNXR100705

4. MAR07228, EC 2.3.1.78
   acetyl-CoA [cytosol] + heparan sulfate, degradation product 2 [lysosome] => CoA [cytosol] + H+ [lysosome] + heparan sulfate, degradation product 3 [lysosome]
   Genes: HGSNAT
   MetaNetX MNXR100709

5. MAR07229, EC 3.2.1.50
   H2O + heparan sulfate, degradation product 3 => heparan sulfate, degradation product 4 + N-acetylglucosamine  (lysosome)
   Genes: NAGLU
   MetaNetX MNXR100189

6. MAR07230, EC 3.2.1.76
   H2O + heparan sulfate, degradation product 4 => heparan sulfate, degradation product 5 + L-iduronic acid  (lysosome)
   Genes: IDUA
   MetaNetX MNXR100797

7. MAR07231, EC 3.1.6.14
   H2O + heparan sulfate, degradation product 5 => H+ + heparan sulfate, degradation product 6 + sulfate  (lysosome)
   Genes: GNS
   MetaNetX MNXR104227

8. MAR07232, EC 3.10.1.1
   H2O + heparan sulfate, degradation product 6 => H+ + heparan sulfate, degradation product 7 + sulfate  (lysosome)
   Genes: SGSH
   MetaNetX MNXR100706

9. MAR07233, EC 2.3.1.78
   acetyl-CoA [cytosol] + heparan sulfate, degradation product 7 [lysosome] => CoA [cytosol] + H+ [lysosome] + heparan sulfate, degradation product 8 [lysosome]
   Genes: HGSNAT
   MetaNetX MNXR100710

10. MAR07234, EC 3.2.1.50
   H2O + heparan sulfate, degradation product 8 => heparan sulfate, degradation product 9 + N-acetylglucosamine  (lysosome)
   Genes: NAGLU
   MetaNetX MNXR100190

11. MAR07235, EC 3.2.1.31
   H2O + heparan sulfate, degradation product 9 => glucuronate + heparan sulfate, degradation product 10  (lysosome)
   Genes: KL or GUSB
   MetaNetX MNXR100156

12. MAR07236
   H2O + heparan sulfate, degradation product 10 => H+ + heparan sulfate, degradation product 11 + sulfate  (lysosome)
   MetaNetX MNXR104168

13. MAR07237, EC 3.1.6.14
   H2O + heparan sulfate, degradation product 11 => H+ + heparan sulfate, degradation product 12 + sulfate  (lysosome)
   Genes: GNS
   MetaNetX MNXR104228

14. MAR07238, EC 3.10.1.1
   H2O + heparan sulfate, degradation product 12 => H+ + heparan sulfate, degradation product 13 + sulfate  (lysosome)
   Genes: SGSH
   MetaNetX MNXR100707

15. MAR07239, EC 2.3.1.78
   acetyl-CoA [cytosol] + heparan sulfate, degradation product 13 [lysosome] => CoA [cytosol] + H+ [lysosome] + heparan sulfate, degradation product 14 [lysosome]
   Genes: HGSNAT
   MetaNetX MNXR100711

16. MAR07240, EC 3.2.1.50
   H2O + heparan sulfate, degradation product 14 => heparan sulfate, degradation product 15 + N-acetylglucosamine  (lysosome)
   Genes: NAGLU
   MetaNetX MNXR100191

17. MAR07241, EC 3.1.6.13
   H2O + heparan sulfate, degradation product 15 => H+ + heparan sulfate, degradation product 16 + sulfate  (lysosome)
   Genes: IDS
   MetaNetX MNXR104159

18. MAR07242, EC 3.2.1.76
   H2O + heparan sulfate, degradation product 16 => heparan sulfate, degradation product 17 + L-iduronic acid  (lysosome)
   Genes: IDUA
   MetaNetX MNXR100798

19. MAR07243
   H2O + heparan sulfate, degradation product 17 => H+ + heparan sulfate, degradation product 18 + sulfate  (lysosome)
   MetaNetX MNXR104169

20. MAR07244, EC 3.10.1.1
   H2O + heparan sulfate, degradation product 18 => H+ + heparan sulfate, degradation product 19 + sulfate  (lysosome)
   Genes: SGSH
   MetaNetX MNXR100708

21. MAR07245, EC 2.3.1.78
   acetyl-CoA [cytosol] + heparan sulfate, degradation product 19 [lysosome] => CoA [cytosol] + H+ [lysosome] + heparan sulfate, degradation product 20 [lysosome]
   Genes: HGSNAT
   MetaNetX MNXR100712

22. MAR07246, EC 3.2.1.50
   H2O + heparan sulfate, degradation product 20 => heparan sulfate, degradation product 21 + N-acetylglucosamine  (lysosome)
   Genes: NAGLU
   MetaNetX MNXR100192

23. MAR07247, EC 3.1.6.13
   H2O + heparan sulfate, degradation product 21 => H+ + heparan sulfate, degradation product 22 + sulfate  (lysosome)
   Genes: IDS
   MetaNetX MNXR104160

24. MAR07248, EC 3.2.1.76
   H2O + heparan sulfate, degradation product 22 => heparan sulfate, degradation product 23 + L-iduronic acid  (lysosome)
   Genes: IDUA
   MetaNetX MNXR100799

25. MAR07249
   H2O + heparan sulfate, degradation product 23 => H+ + heparan sulfate, degradation product 24 + sulfate  (lysosome)
   MetaNetX MNXR104170

26. MAR07250, EC 3.2.1.50
   H2O + heparan sulfate, degradation product 24 => heparan sulfate, degradation product 25 + N-acetylglucosamine  (lysosome)
   Genes: NAGLU
   MetaNetX MNXR100193

27. MAR07251
   3 H2O + heparan sulfate, degradation product 25 => D-xylose + 2 galactose + glucuronate  (lysosome)
   MetaNetX MNXR101071

28. MAR07571, EC 3.2.1.31
   H2O + hyaluronate => glucuronate + hyaluronan degradation product 1  (lysosome)
   Genes: KL or GUSB
   MetaNetX MNXR100162

29. MAR07572, EC 3.2.1.52
   H2O + hyaluronan degradation product 1 => hyaluronan biosynthesis, precursor 1 + N-acetylglucosamine  (lysosome)
   Genes: HEXB or HEXD or HEXA
   MetaNetX MNXR101827

30. MAR07573
   2 H2O + hyaluronan biosynthesis, precursor 1 => glucuronate + N-acetylglucosamine  (lysosome)
   Genes: GUSB
   MetaNetX MNXR100163